A KEGG organism pathway
Organism: Blochmannia endosymbiont of Colobopsis nipponica (Prokaryotes > Bacteria > Enterobacteria > Blochmanniella) (part 1 of 2)
Genes are placed on KEGG's reference pathway by orthology. The organism may not use every step.

[Reaction sequence 1]
(1) Pyruvate <=> (S)-2-Acetolactate. (S)-2-Acetolactate + CO2 <=> 2 Pyruvate (R00226, EC 2.2.1.6). Catalysed by acetolactate synthase I/II/III large subunit: GN160_02445; acetolactate synthase II small subunit: ilvM (GN160_02450).
(2) (S)-2-Acetolactate <=> 3-Hydroxy-3-methyl-2-oxobutanoic acid (R05071, EC 1.1.1.86). Catalysed by ketol-acid reductoisomerase: ilvC (GN160_02465), ilvC (GN160_02540).
(3) 3-Hydroxy-3-methyl-2-oxobutanoic acid <=> (R)-2,3-Dihydroxy-3-methylbutanoate. (R)-2,3-Dihydroxy-3-methylbutanoate + NADP+ <=> 3-Hydroxy-3-methyl-2-oxobutanoic acid + NADPH + H+ (R04440, EC 1.1.1.86). Catalysed by ketol-acid reductoisomerase: ilvC.
* Alternative to steps 2-3: (S)-2-Acetolactate => (R)-2,3-Dihydroxy-3-methylbutanoate. (R)-2,3-Dihydroxy-3-methylbutanoate + NADP+ <=> (S)-2-Acetolactate + NADPH + H+ (R04439, EC 1.1.1.86). Catalysed by ketol-acid reductoisomerase: ilvC.
(4) (R)-2,3-Dihydroxy-3-methylbutanoate <=> 3-Methyl-2-oxobutanoic acid. (R)-2,3-Dihydroxy-3-methylbutanoate <=> 3-Methyl-2-oxobutanoic acid + H2O (R04441, EC 4.2.1.9). Catalysed by dihydroxy-acid dehydratase: ilvD (GN160_02460).
(5) 3-Methyl-2-oxobutanoic acid <=> L-Valine. L-Valine + 2-Oxoglutarate <=> 3-Methyl-2-oxobutanoic acid + L-Glutamate (R01214, EC 2.6.1.42). Catalysed by branched-chain amino acid aminotransferase: ilvE (GN160_02455).
(6) New starting compound: 2-Oxobutanoate <=> (S)-2-Aceto-2-hydroxybutanoate. Pyruvate + 2-Oxobutanoate <=> (S)-2-Aceto-2-hydroxybutanoate + CO2 (R08648, EC 2.2.1.6). Catalysed by acetolactate synthase I/II/III large subunit: GN160_02445; acetolactate synthase II small subunit: ilvM.
(7) (S)-2-Aceto-2-hydroxybutanoate <=> (R)-3-Hydroxy-3-methyl-2-oxopentanoate (R05069, EC 1.1.1.86). Catalysed by ketol-acid reductoisomerase: ilvC.
(8) (R)-3-Hydroxy-3-methyl-2-oxopentanoate <=> (R)-2,3-Dihydroxy-3-methylpentanoate. (R)-2,3-Dihydroxy-3-methylpentanoate + NADP+ <=> (R)-3-Hydroxy-3-methyl-2-oxopentanoate + NADPH + H+ (R05068, EC 1.1.1.86). Catalysed by ketol-acid reductoisomerase: ilvC.
(9) (R)-2,3-Dihydroxy-3-methylpentanoate <=> (S)-3-Methyl-2-oxopentanoic acid. (R)-2,3-Dihydroxy-3-methylpentanoate <=> (S)-3-Methyl-2-oxopentanoic acid + H2O (R05070, EC 4.2.1.9). Catalysed by dihydroxy-acid dehydratase: ilvD.
(10) (S)-3-Methyl-2-oxopentanoic acid <=> L-Isoleucine. L-Isoleucine + 2-Oxoglutarate <=> (S)-3-Methyl-2-oxopentanoic acid + L-Glutamate (R02199, EC 2.6.1.42). Catalysed by branched-chain amino acid aminotransferase: ilvE.

[Reaction sequence 2]
(1) 5-Phospho-alpha-D-ribose 1-diphosphate <=> 1-(5-Phospho-D-ribosyl)-ATP. 1-(5-Phospho-D-ribosyl)-ATP + Diphosphate <=> ATP + 5-Phospho-alpha-D-ribose 1-diphosphate (R01071, EC 2.4.2.17). Catalysed by ATP phosphoribosyltransferase: hisG (GN160_03200).
(2) 1-(5-Phospho-D-ribosyl)-ATP <=> Phosphoribosyl-AMP. 1-(5-Phospho-D-ribosyl)-ATP + H2O <=> Phosphoribosyl-AMP + Diphosphate (R04035, EC 3.6.1.31). Catalysed by phosphoribosyl-AMP cyclohydrolase / phosphoribosyl-ATP pyrophosphohydrolase: GN160_03165.
(3) Phosphoribosyl-AMP <=> 5-(5-Phospho-D-ribosylaminoformimino)-1-(5-phosphoribosyl)-imidazole-4-carboxamide. Phosphoribosyl-AMP + H2O <=> 5-(5-Phospho-D-ribosylaminoformimino)-1-(5-phosphoribosyl)-imidazole-4-carboxamide (R04037, EC 3.5.4.19). Catalysed by phosphoribosyl-AMP cyclohydrolase / phosphoribosyl-ATP pyrophosphohydrolase: GN160_03165.
(4) 5-(5-Phospho-D-ribosylaminoformimino)-1-(5-phosphoribosyl)-imidazole-4-carboxamide <=> N-(5'-Phospho-D-1'-ribulosylformimino)-5-amino-1-(5''-phospho-D-ribosyl)-4-imidazolecarboxamide (R04640, EC 5.3.1.16). Catalysed by phosphoribosylformimino-5-aminoimidazole carboxamide ribotide isomerase: hisA (GN160_03175).
(5) N-(5'-Phospho-D-1'-ribulosylformimino)-5-amino-1-(5''-phospho-D-ribosyl)-4-imidazolecarboxamide <=> D-erythro-1-(Imidazol-4-yl)glycerol 3-phosphate. N-(5'-Phospho-D-1'-ribulosylformimino)-5-amino-1-(5''-phospho-D-ribosyl)-4-imidazolecarboxamide + L-Glutamine <=> D-erythro-1-(Imidazol-4-yl)glycerol 3-phosphate + 1-(5'-Phosphoribosyl)-5-amino-4-imidazolecarboxamide + L-Glutamate (R04558, EC 4.3.2.10). Catalysed by imidazole glycerol-phosphate synthase subunit HisF: hisF (GN160_03170); imidazole glycerol-phosphate synthase subunit HisH: hisH (GN160_03180).
(6) D-erythro-1-(Imidazol-4-yl)glycerol 3-phosphate <=> 3-(Imidazol-4-yl)-2-oxopropyl phosphate. D-erythro-1-(Imidazol-4-yl)glycerol 3-phosphate <=> 3-(Imidazol-4-yl)-2-oxopropyl phosphate + H2O (R03457, EC 4.2.1.19). Catalysed by imidazoleglycerol-phosphate dehydratase / histidinol-phosphatase: hisB (GN160_03185).
(7) 3-(Imidazol-4-yl)-2-oxopropyl phosphate <=> L-Histidinol phosphate. L-Histidinol phosphate + 2-Oxoglutarate <=> 3-(Imidazol-4-yl)-2-oxopropyl phosphate + L-Glutamate (R03243, EC 2.6.1.9). Catalysed by histidinol-phosphate aminotransferase: hisC (GN160_03190).
(8) L-Histidinol phosphate <=> L-Histidinol. L-Histidinol phosphate + H2O <=> L-Histidinol + Orthophosphate (R03013, EC 3.1.3.15). Catalysed by imidazoleglycerol-phosphate dehydratase / histidinol-phosphatase: hisB.
(9) L-Histidinol <=> L-Histidinal. L-Histidinol + NAD+ <=> L-Histidinal + NADH + H+ (R03012, EC 1.1.1.23). Catalysed by histidinol dehydrogenase: hisD (GN160_03195).
(10) L-Histidinal <=> L-Histidine. L-Histidinal + H2O + NAD+ <=> L-Histidine + NADH + H+ (R01163, EC 1.1.1.23). Catalysed by histidinol dehydrogenase: hisD.

[Reaction sequence 3]
(1) Phosphoenolpyruvate + D-Erythrose 4-phosphate <=> 2-Dehydro-3-deoxy-D-arabino-heptonate 7-phosphate. Phosphoenolpyruvate + D-Erythrose 4-phosphate + H2O <=> 2-Dehydro-3-deoxy-D-arabino-heptonate 7-phosphate + Orthophosphate (R01826, EC 2.5.1.54). Catalysed by 3-deoxy-7-phosphoheptulonate synthase: GN160_01310.
(2) 2-Dehydro-3-deoxy-D-arabino-heptonate 7-phosphate <=> 3-Dehydroquinate. 2-Dehydro-3-deoxy-D-arabino-heptonate 7-phosphate <=> 3-Dehydroquinate + Orthophosphate (R03083, EC 4.2.3.4). Catalysed by 3-dehydroquinate synthase: aroB (GN160_02625).
(3) 3-Dehydroquinate <=> 3-Dehydroshikimate. 3-Dehydroquinate <=> 3-Dehydroshikimate + H2O (R03084, EC 4.2.1.10). Catalysed by 3-dehydroquinate dehydratase II: aroQ (GN160_00765).
(4) 3-Dehydroshikimate <=> Shikimate. Shikimate + NADP+ <=> 3-Dehydroshikimate + NADPH + H+ (R02413, EC 1.1.1.25). Catalysed by shikimate dehydrogenase: aroE (GN160_01090).
(5) Shikimate <=> Shikimate 3-phosphate. ATP + Shikimate <=> ADP + Shikimate 3-phosphate (R02412, EC 2.7.1.71). Catalysed by shikimate kinase: aroK (GN160_02620).
(6) Shikimate 3-phosphate <=> 5-O-(1-Carboxyvinyl)-3-phosphoshikimate. Phosphoenolpyruvate + Shikimate 3-phosphate <=> Orthophosphate + 5-O-(1-Carboxyvinyl)-3-phosphoshikimate (R03460, EC 2.5.1.19). Catalysed by 3-phosphoshikimate 1-carboxyvinyltransferase: aroA (GN160_00330).
(7) 5-O-(1-Carboxyvinyl)-3-phosphoshikimate <=> Chorismate. 5-O-(1-Carboxyvinyl)-3-phosphoshikimate <=> Chorismate + Orthophosphate (R01714, EC 4.2.3.5). Catalysed by chorismate synthase: aroC (GN160_03010).

[Reaction sequence 4]
(1) Chorismate <=> Anthranilate. Chorismate + Ammonia <=> Anthranilate + Pyruvate + H2O (R00985, EC 4.1.3.27). Catalysed by anthranilate synthase component I: GN160_00110; anthranilate synthase component II: GN160_00105. Alternatively: Chorismate + L-Glutamine <=> Anthranilate + Pyruvate + L-Glutamate (R00986, EC 4.1.3.27). Catalysed by anthranilate synthase component I: GN160_00110; anthranilate synthase component II: GN160_00105.
(2) Anthranilate <=> N-(5-Phospho-D-ribosyl)anthranilate. N-(5-Phospho-D-ribosyl)anthranilate + Diphosphate <=> Anthranilate + 5-Phospho-alpha-D-ribose 1-diphosphate (R01073, EC 2.4.2.18). Catalysed by anthranilate phosphoribosyltransferase: trpD (GN160_00100).
(3) N-(5-Phospho-D-ribosyl)anthranilate <=> 1-(2-Carboxyphenylamino)-1-deoxy-D-ribulose 5-phosphate (R03509, EC 5.3.1.24). Catalysed by indole-3-glycerol phosphate synthase / phosphoribosylanthranilate isomerase: trpCF (GN160_00095).
(4) 1-(2-Carboxyphenylamino)-1-deoxy-D-ribulose 5-phosphate <=> Indoleglycerol phosphate. 1-(2-Carboxyphenylamino)-1-deoxy-D-ribulose 5-phosphate <=> Indoleglycerol phosphate + CO2 + H2O (R03508, EC 4.1.1.48). Catalysed by indole-3-glycerol phosphate synthase / phosphoribosylanthranilate isomerase: trpCF.
(5) Indoleglycerol phosphate <=> L-Tryptophan. L-Serine + Indoleglycerol phosphate <=> L-Tryptophan + D-Glyceraldehyde 3-phosphate + H2O (R02722, EC 4.2.1.20). Catalysed by tryptophan synthase alpha chain: trpA (GN160_00085); tryptophan synthase beta chain: trpB (GN160_00090).

[Reaction sequence 5]
(1) L-Aspartate <=> 4-Phospho-L-aspartate. ATP + L-Aspartate <=> ADP + 4-Phospho-L-aspartate (R00480, EC 2.7.2.4). Catalysed by bifunctional aspartokinase / homoserine dehydrogenase 1: thrA (GN160_01655).
(2) 4-Phospho-L-aspartate <=> L-Aspartate 4-semialdehyde. L-Aspartate 4-semialdehyde + Orthophosphate + NADP+ <=> 4-Phospho-L-aspartate + NADPH + H+ (R02291, EC 1.2.1.11). Catalysed by aspartate-semialdehyde dehydrogenase: asd (GN160_02535), asd (GN160_02610).
(3) L-Aspartate 4-semialdehyde <=> L-Homoserine. L-Homoserine + NAD+ <=> L-Aspartate 4-semialdehyde + NADH + H+ (R01773, EC 1.1.1.3). Catalysed by bifunctional aspartokinase / homoserine dehydrogenase 1: thrA. Alternatively: L-Homoserine + NADP+ <=> L-Aspartate 4-semialdehyde + NADPH + H+ (R01775, EC 1.1.1.3). Catalysed by bifunctional aspartokinase / homoserine dehydrogenase 1: thrA.
(4) L-Homoserine <=> O-Phospho-L-homoserine. ATP + L-Homoserine <=> ADP + O-Phospho-L-homoserine (R01771, EC 2.7.1.39). Catalysed by homoserine kinase: thrB (GN160_01650).
(5) O-Phospho-L-homoserine <=> L-Threonine. O-Phospho-L-homoserine + H2O <=> L-Threonine + Orthophosphate (R01466, EC 4.2.3.1). Catalysed by threonine synthase: thrC (GN160_01645).

[Reaction sequence 6]
(1) 3-Methyl-2-oxobutanoic acid + Acetyl-CoA <=> alpha-Isopropylmalate. alpha-Isopropylmalate + CoA <=> Acetyl-CoA + 3-Methyl-2-oxobutanoic acid + H2O (R01213, EC 2.3.3.13). Catalysed by 2-isopropylmalate synthase: leuA (GN160_01560).
(2) alpha-Isopropylmalate <=> (2R,3S)-3-Isopropylmalate. alpha-Isopropylmalate <=> 2-Isopropylmaleate + H2O (R03968, EC 4.2.1.33). Catalysed by 3-isopropylmalate/(R)-2-methylmalate dehydratase large subunit: leuC (GN160_01550); 3-isopropylmalate/(R)-2-methylmalate dehydratase small subunit: leuD (GN160_01545). Then: (2R,3S)-3-Isopropylmalate <=> 2-Isopropylmaleate + H2O (R04001, EC 4.2.1.33). Catalysed by 3-isopropylmalate/(R)-2-methylmalate dehydratase large subunit: leuC; 3-isopropylmalate/(R)-2-methylmalate dehydratase small subunit: leuD.
(3) (2R,3S)-3-Isopropylmalate => 4-Methyl-2-oxopentanoate. (2R,3S)-3-Isopropylmalate + NAD+ <=> (2S)-2-Isopropyl-3-oxosuccinate + NADH + H+ (R04426, EC 1.1.1.85). Catalysed by 3-isopropylmalate dehydrogenase: leuB (GN160_01555). Then: 4-Methyl-2-oxopentanoate + CO2 <=> (2S)-2-Isopropyl-3-oxosuccinate (R01652). Non-enzymatic.

[Reaction sequence 7]
(1) L-Serine <=> O-Acetyl-L-serine. L-Serine + Acetyl-CoA <=> O-Acetyl-L-serine + CoA (R00586, EC 2.3.1.30). Catalysed by serine O-acetyltransferase: cysE (GN160_02385).
(2) O-Acetyl-L-serine + Hydrogen sulfide <=> L-Cysteine. O-Acetyl-L-serine + Hydrogen sulfide <=> L-Cysteine + Acetate (R00897, EC 2.5.1.47). Catalysed by cysteine synthase: cysK (GN160_02975).

[Reaction sequence 8 (genes listed for only part of it)]
(1) GTP <=> 2,5-Diamino-6-(5-phospho-D-ribosylamino)pyrimidin-4(3H)-one. GTP + 4 H2O <=> Formate + 2,5-Diamino-6-(5-phospho-D-ribosylamino)pyrimidin-4(3H)-one + 2 Orthophosphate (R00425, EC 3.5.4.25). Catalysed by GTP cyclohydrolase II: ribA (GN160_00125).
(2) 2,5-Diamino-6-(5-phospho-D-ribosylamino)pyrimidin-4(3H)-one <=> 5-Amino-6-(5'-phosphoribosylamino)uracil. 2,5-Diamino-6-(5-phospho-D-ribosylamino)pyrimidin-4(3H)-one + H2O <=> 5-Amino-6-(5'-phosphoribosylamino)uracil + Ammonia (R03459, EC 3.5.4.26). Catalysed by diaminohydroxyphosphoribosylaminopyrimidine deaminase / 5-amino-6-(5-phosphoribosylamino)uracil reductase: ribD (GN160_01040).
(3) 5-Amino-6-(5'-phosphoribosylamino)uracil <=> 5-Amino-6-(5'-phospho-D-ribitylamino)uracil. 5-Amino-6-(5'-phospho-D-ribitylamino)uracil + NADP+ <=> 5-Amino-6-(5'-phosphoribosylamino)uracil + NADPH + H+ (R03458, EC 1.1.1.193). Catalysed by diaminohydroxyphosphoribosylaminopyrimidine deaminase / 5-amino-6-(5-phosphoribosylamino)uracil reductase: ribD.
(4) 5-Amino-6-(5'-phospho-D-ribitylamino)uracil <=> 5-Amino-6-(1-D-ribitylamino)uracil. Reaction R07280. No gene is listed for this step.
(5) New starting compound: D-Ribulose 5-phosphate <=> L-3,4-Dihydroxybutan-2-one 4-phosphate. D-Ribulose 5-phosphate <=> L-3,4-Dihydroxybutan-2-one 4-phosphate + Formate (R07281, EC 4.1.99.12). Catalysed by 3,4-dihydroxy 2-butanone 4-phosphate synthase: ribB (GN160_01890).
(6) 5-Amino-6-(1-D-ribitylamino)uracil + L-3,4-Dihydroxybutan-2-one 4-phosphate <=> 6,7-Dimethyl-8-(D-ribityl)lumazine. 5-Amino-6-(1-D-ribitylamino)uracil + L-3,4-Dihydroxybutan-2-one 4-phosphate <=> 6,7-Dimethyl-8-(D-ribityl)lumazine + 2 H2O + Orthophosphate (R04457, EC 2.5.1.78). Catalysed by 6,7-dimethyl-8-ribityllumazine synthase: ribE (GN160_01035).
(7) 6,7-Dimethyl-8-(D-ribityl)lumazine <=> Riboflavin. 2 6,7-Dimethyl-8-(D-ribityl)lumazine <=> Riboflavin + 5-Amino-6-(1-D-ribitylamino)uracil (R00066, EC 2.5.1.9). Catalysed by riboflavin synthase: GN160_00405.
(8) Riboflavin <=> FMN. ATP + Riboflavin <=> ADP + FMN (R00549, EC 2.7.1.26). Catalysed by riboflavin kinase / FMN adenylyltransferase: ribF (GN160_01625).
(9) FMN <=> FAD. ATP + FMN <=> Diphosphate + FAD (R00161, EC 2.7.7.2). Catalysed by riboflavin kinase / FMN adenylyltransferase: ribF.

[Reaction sequence 9 (genes listed for only part of it)]
(1) Chorismate <=> 4-Hydroxybenzoate. Reaction R01302. No gene is listed for this step.
(2) 4-Hydroxybenzoate + all-trans-Polyprenyl diphosphate <=> 4-Hydroxy-3-polyprenylbenzoate. all-trans-Polyprenyl diphosphate + 4-Hydroxybenzoate <=> 4-Hydroxy-3-polyprenylbenzoate + Diphosphate (R05000, EC 2.5.1.39). Catalysed by 4-hydroxybenzoate polyprenyltransferase: ubiA (GN160_02095).
(3) 4-Hydroxy-3-polyprenylbenzoate <=> 2-Polyprenylphenol. 2-Polyprenylphenol + CO2 <=> 4-Hydroxy-3-polyprenylbenzoate (R04985, EC 4.1.1.98). Catalysed by 4-hydroxy-3-polyprenylbenzoate decarboxylase: ubiD (GN160_02280); flavin prenyltransferase: GN160_00365.
(4) 2-Polyprenylphenol <=> 2-Polyprenyl-6-hydroxyphenol. 2-Polyprenylphenol + NADPH + H+ + Oxygen <=> 2-Polyprenyl-6-hydroxyphenol + NADP+ + H2O (R08768, EC 1.14.13.240). Catalysed by 2-polyprenylphenol 6-hydroxylase: GN160_00915.
(5) 2-Polyprenyl-6-hydroxyphenol <=> 2-Polyprenyl-6-methoxyphenol. 2-Polyprenyl-6-hydroxyphenol + S-Adenosyl-L-methionine <=> 2-Polyprenyl-6-methoxyphenol + S-Adenosyl-L-homocysteine (R08769, EC 2.1.1.222). Catalysed by 2-polyprenyl-6-hydroxyphenyl methylase / 3-demethylubiquinone-9 3-methyltransferase: ubiG (GN160_03125).
(6) 2-Polyprenyl-6-methoxyphenol <=> 2-Methoxy-6-all-trans-polyprenyl-1,4-benzoquinol. 2-Polyprenyl-6-methoxyphenol + Oxygen <=> 2-Methoxy-6-all-trans-polyprenyl-1,4-benzoquinol + H2O (R12658, EC 1.14.13.-). Catalysed by 2-octaprenyl-6-methoxyphenol hydroxylase: ubiH (GN160_00920).
(7) 2-Methoxy-6-all-trans-polyprenyl-1,4-benzoquinol <=> 5-Methoxy-2-methyl-3-(all-trans-polyprenyl)benzene-1,4-diol. S-Adenosyl-L-methionine + 2-Methoxy-6-all-trans-polyprenyl-1,4-benzoquinol <=> S-Adenosyl-L-homocysteine + 5-Methoxy-2-methyl-3-(all-trans-polyprenyl)benzene-1,4-diol (R09737, EC 2.1.1.201). Catalysed by demethylmenaquinone methyltransferase / 2-methoxy-6-polyprenyl-1,4-benzoquinol methylase: GN160_02270.
(8) 5-Methoxy-2-methyl-3-(all-trans-polyprenyl)benzene-1,4-diol <=> 3-Demethylubiquinol. 5-Methoxy-2-methyl-3-(all-trans-polyprenyl)benzene-1,4-diol + Reduced acceptor + Oxygen <=> 3-Demethylubiquinol + Acceptor + H2O (R12067, EC 1.14.99.60). Catalysed by 3-demethoxyubiquinol 3-hydroxylase: GN160_00640.
(9) 3-Demethylubiquinol <=> Ubiquinol. S-Adenosyl-L-methionine + 3-Demethylubiquinol <=> S-Adenosyl-L-homocysteine + Ubiquinol (R12657, EC 2.1.1.64). Catalysed by 2-polyprenyl-6-hydroxyphenyl methylase / 3-demethylubiquinone-9 3-methyltransferase: ubiG.

[Reaction sequence 10 (genes listed for only part of it)]
(1) D-Glyceraldehyde 3-phosphate + Pyruvate <=> 1-Deoxy-D-xylulose 5-phosphate. Pyruvate + D-Glyceraldehyde 3-phosphate <=> 1-Deoxy-D-xylulose 5-phosphate + CO2 (R05636, EC 2.2.1.7). Catalysed by 1-deoxy-D-xylulose-5-phosphate synthase: dxs (GN160_01020).
(2) 1-Deoxy-D-xylulose 5-phosphate <=> 2-C-Methyl-D-erythritol 4-phosphate. 2-C-Methyl-D-erythritol 4-phosphate + NADP+ <=> 1-Deoxy-D-xylulose 5-phosphate + NADPH + H+ (R05688, EC 1.1.1.267). Catalysed by 1-deoxy-D-xylulose-5-phosphate reductoisomerase: ispC (GN160_00855).
(3) 2-C-Methyl-D-erythritol 4-phosphate <=> 4-(Cytidine 5'-diphospho)-2-C-methyl-D-erythritol. 2-C-Methyl-D-erythritol 4-phosphate + CTP <=> 4-(Cytidine 5'-diphospho)-2-C-methyl-D-erythritol + Diphosphate (R05633, EC 2.7.7.60). Catalysed by 2-C-methyl-D-erythritol 4-phosphate cytidylyltransferase: ispD (GN160_01375).
(4) 4-(Cytidine 5'-diphospho)-2-C-methyl-D-erythritol <=> 2-Phospho-4-(cytidine 5'-diphospho)-2-C-methyl-D-erythritol. 4-(Cytidine 5'-diphospho)-2-C-methyl-D-erythritol + ATP <=> 2-Phospho-4-(cytidine 5'-diphospho)-2-C-methyl-D-erythritol + ADP (R05634, EC 2.7.1.148). Catalysed by 4-diphosphocytidyl-2-C-methyl-D-erythritol kinase: ispE (GN160_00495).
(5) 2-Phospho-4-(cytidine 5'-diphospho)-2-C-methyl-D-erythritol <=> 2-C-Methyl-D-erythritol 2,4-cyclodiphosphate. 2-Phospho-4-(cytidine 5'-diphospho)-2-C-methyl-D-erythritol <=> 2-C-Methyl-D-erythritol 2,4-cyclodiphosphate + CMP (R05637, EC 4.6.1.12). Catalysed by 2-C-methyl-D-erythritol 2,4-cyclodiphosphate synthase: ispF (GN160_01370).
(6) 2-C-Methyl-D-erythritol 2,4-cyclodiphosphate <=> 1-Hydroxy-2-methyl-2-butenyl 4-diphosphate. 2-C-Methyl-D-erythritol 2,4-cyclodiphosphate + 2 Reduced ferredoxin <=> 1-Hydroxy-2-methyl-2-butenyl 4-diphosphate + H2O + 2 Oxidized ferredoxin (R08689, EC 1.17.7.1). Catalysed by (E)-4-hydroxy-3-methylbut-2-enyl-diphosphate synthase: ispG (GN160_02855). Alternatively: 1-Hydroxy-2-methyl-2-butenyl 4-diphosphate + H2O + Oxidized flavodoxin <=> 2-C-Methyl-D-erythritol 2,4-cyclodiphosphate + Reduced flavodoxin (R10859, EC 1.17.7.3). Catalysed by (E)-4-hydroxy-3-methylbut-2-enyl-diphosphate synthase: ispG.
(7) 1-Hydroxy-2-methyl-2-butenyl 4-diphosphate <=> Isopentenyl diphosphate. 1-Hydroxy-2-methyl-2-butenyl 4-diphosphate + 2 Reduced ferredoxin + 2 H+ <=> Isopentenyl diphosphate + 2 Oxidized ferredoxin + H2O (R05884, EC 1.17.7.4). Catalysed by 4-hydroxy-3-methylbut-2-en-1-yl diphosphate reductase: ispH (GN160_01610).
(8) Isopentenyl diphosphate <=> Dimethylallyl diphosphate. Reaction R01123. No gene is listed for this step.

[Reaction sequence 11 (genes listed for only part of it)]
(1) L-Aspartate <=> 4-Phospho-L-aspartate. Reaction R00480 (thrA), as in step 1 of reaction sequence 5.
(2) 4-Phospho-L-aspartate <=> L-Aspartate 4-semialdehyde. Reaction R02291 (asd), as in step 2 of reaction sequence 5.
(3) L-Aspartate 4-semialdehyde <=> (2S,4S)-4-Hydroxy-2,3,4,5-tetrahydrodipicolinate. L-Aspartate 4-semialdehyde + Pyruvate <=> (2S,4S)-4-Hydroxy-2,3,4,5-tetrahydrodipicolinate + H2O (R10147, EC 4.3.3.7). Catalysed by 4-hydroxy-tetrahydrodipicolinate synthase: dapA (GN160_02925).
(4) (2S,4S)-4-Hydroxy-2,3,4,5-tetrahydrodipicolinate <=> 2,3,4,5-Tetrahydrodipicolinate. 2,3,4,5-Tetrahydrodipicolinate + NAD+ + H2O <=> (2S,4S)-4-Hydroxy-2,3,4,5-tetrahydrodipicolinate + NADH + H+ (R04198, EC 1.17.1.8). Catalysed by 4-hydroxy-tetrahydrodipicolinate reductase: GN160_01605. Alternatively: 2,3,4,5-Tetrahydrodipicolinate + NADP+ + H2O <=> (2S,4S)-4-Hydroxy-2,3,4,5-tetrahydrodipicolinate + NADPH + H+ (R04199, EC 1.17.1.8). Catalysed by 4-hydroxy-tetrahydrodipicolinate reductase: GN160_01605.
(5) 2,3,4,5-Tetrahydrodipicolinate <=> LL-2,6-Diaminoheptanedioate. Reaction R07613. No gene is listed for this step.
(6) LL-2,6-Diaminoheptanedioate <=> meso-2,6-Diaminoheptanedioate (R02735, EC 5.1.1.7). Catalysed by diaminopimelate epimerase: dapF (GN160_02510), dapF (GN160_02585).
(7) meso-2,6-Diaminoheptanedioate <=> L-Lysine. meso-2,6-Diaminoheptanedioate <=> L-Lysine + CO2 (R00451, EC 4.1.1.20). Catalysed by diaminopimelate decarboxylase: lysA (GN160_00895).

[Reaction sequence 12 (genes listed for only part of it)]
(1) L-Glutamyl-tRNA(Glu) <=> (S)-4-Amino-5-oxopentanoate. Reaction R04109. No gene is listed for this step.
(2) (S)-4-Amino-5-oxopentanoate <=> 5-Aminolevulinate. Reaction R02272. No gene is listed for this step.
(3) 5-Aminolevulinate <=> Porphobilinogen. Reaction R00036. No gene is listed for this step.
(4) Porphobilinogen <=> Hydroxymethylbilane. 4 Porphobilinogen + H2O <=> Hydroxymethylbilane + 4 Ammonia (R00084, EC 2.5.1.61). Catalysed by hydroxymethylbilane synthase: hemC (GN160_02505), hemC (GN160_02580).
(5) Hydroxymethylbilane <=> Uroporphyrinogen III. Hydroxymethylbilane <=> Uroporphyrinogen III + H2O (R03165, EC 4.2.1.75). Catalysed by uroporphyrinogen-III synthase: hemD (GN160_02500), hemD (GN160_02575).

Name of this pathway: Biosynthesis of secondary metabolites - Blochmannia endosymbiont of Colobopsis nipponica
KEGG pathway bec01110
Class: Pathway map
